blankName (saracardoso/Metabolic_Models): Histidine metabolism
Organism: Homo sapiens
15 reactions and 45 genes.

reaction | equation | compartment | EC | gene rule | PMID
MAR04658 | 5-formiminotetrahydrofolate + glutamate → H+ + N-formimino-L-glutamate + THF | cytosol | 2.1.2.5 | FTCD | 10773664, 13672973, 14697341, 15272307, 7050870, 9677387 Closed in the default model.
Formation of homocarnosine | 4-aminobutyrate + ATP + histidine → AMP + H+ + homocarnosine + PPi | cytosol | 6.3.2.11 | CARNS1 | 448355, 487087
Hydrolysis of homocarnosine | H2O + homocarnosine → 4-aminobutyrate + histidine | cytosol | 3.4.13.18, 3.4.13.20 | CNDP2 or CNDP1 | 2334521, 4026801
MAR04428 | H+ + histidine → CO2 + histamine | cytosol | 4.1.1.22, 4.1.1.28 | DDC or HDC | 11513473, 6778871
MAR04429 | histamine + SAM → H+ + N-methylhistamine + SAH | cytosol | 2.1.1.8 | HNMT | -
MAR04430 | H2O + N-methylhistamine + O2 → H+ + H2O2 + methylimidazole-acetaldehyde + NH3 | cytosol | 1.4.3.4 | AOC1 or MAOB or AOC3 or AOC2 or MAOA | -
MAR04431 | H2O + methylimidazole-acetaldehyde + NAD+ → 2 H+ + methylimidazoleacetic acid + NADH | cytosol | 1.2.1.5 | ALDH3B1 or ALDH3A1 or ALDH3B2 or ALDH1A3 | -
MAR08783 | H2O + histamine + O2 → H+ + H2O2 + imidazole-4-acetaldehyde + NH3 | cytosol | 1.4.3.6, 1.4.3.21, 1.4.3.22 | AOC1 or AOC3 or AOC2 | -
MAR08784 | H2O + imidazole-4-acetaldehyde + NAD+ → 2 H+ + imidazole-4-acetate + NADH | cytosol | 1.2.1.3 | ALDH3A2 or ALDH2 or ALDH1B1 or ALDH9A1 or ALDH7A1 | -
MAR04437 | histidine → H+ + NH3 + urocanate | cytosol | 4.3.1.3 | HAL | 9432011
MAR04712 | H2O + urocanate → 4-imidazolone-5-propanoate | cytosol | 4.2.1.49 | UROC1 | 14702039 Closed in the default model.
MAR04660 | 4-imidazolone-5-propanoate + H2O → H+ + N-formimino-L-glutamate | cytosol | 3.5.2.7 | AMDHD1 | 13739526, 13914653 Closed in the default model.
Formation of Methyl-Histidine | histidine + SAM ⇌ H+ + SAH + 3-Methylhistidine | cytosol | 2.1.1.- | - | 21962087
MAR05338 | acetyl-CoA + S-[2-carboxy-1-(1H-imidazol-4-yl)ethyl]-L-cysteine → CoA + H+ + N-acetyl-S-[2-carboxy-1-(1H-imidazol-4-yl)ethyl]-L-cysteine | cytosol | 2.3.1.199 | ELOVL5 or ELOVL1 or ELOVL4 or ELOVL3 or ELOVL7 or ELOVL6 or ELOVL2 | 8898873, 11669511 Closed in the default model.
MAR05339 | H2O + N-acetyl-S-[2-carboxy-1-(1H-imidazol-4-yl)ethyl]-L-cysteine → acetate + S-[2-carboxy-1-(1H-imidazol-4-yl)ethyl]-L-cysteine | cytosol | 3.5.1.- | SIRT2 or SIRT6 or ACER3 or SIRT1 or SIRT5 or OARD1 or ACY3 or MACROD1 or NAAA or SIRT3 or NTAQ1 or NTAN1 or MACROD2 or SIRT7 | 11669511, 8898873 Closed in the default model.